# Nitrogen cycle - Kovacikia minuta
KEGG pathway kov01310
Organism: Kovacikia minuta (Prokaryotes > Bacteria > Cyanobacteriota > Kovacikia)
Derived from the reference map by orthology, which does not show that the pathway is active here.
Class: Pathway map

[Assimilatory nitrate reduction, nitrate => ammonia (module M00531, complete in this genome)]
(1) Nitrate => Nitrite. Nitrite + H2O + 2 Oxidized ferredoxin <=> Nitrate + 2 Reduced ferredoxin (R00791, EC 1.7.7.2). Catalysed by ferredoxin-nitrate reductase: K9N68_27150.
(2) Nitrite => Ammonia. Ammonia + 2 H2O + 6 Oxidized ferredoxin <=> Nitrite + 6 Reduced ferredoxin + 6 H+ (R00790, EC 1.7.7.1). Catalysed by ferredoxin-nitrite reductase: K9N68_27120, cobG (K9N68_37965).

[Modules complete in this genome]
Assimilatory nitrate reduction, nitrate => ammonia (M00531)
